# De Novo Triacylglycerol Biosynthesis TG(i-22:0/14:0/i-24:0) (SMP0111536, PW112579)

Organism: Bos taurus
Category: Metabolite Pathway / Metabolic
Propagated by homology from SMP0041694

## Reactions and transport
1. NADH + Dihydroxyacetone phosphate + Hydrogen Ion => NAD + Glycerol 3-phosphate; catalysed by Glycerol-3-phosphate dehydrogenase [NAD(+)], cytoplasmic (GPD1)
2. Isodocosanoyl-CoA + Glycerol 3-phosphate => Coenzyme A + LPA(i-22:0/0:0); catalysed by Dihydroxyacetone phosphate acyltransferase (GNPAT)
3. Transport: LPA(i-22:0/0:0) [Mitochondrial Outer Membrane] => LPA(i-22:0/0:0) [Endoplasmic Reticulum Membrane]
4. LPA(i-22:0/0:0) + Tetradecanoyl-CoA => Coenzyme A + PA(i-22:0/14:0); catalysed by 1-acyl-sn-glycerol-3-phosphate acyltransferase alpha (AGPAT1)
5. PA(i-22:0/14:0) + Water => DG(i-22:0/14:0/0:0) + Phosphate; catalysed by Lipin 1 (LPIN1)
6. Isotetracosanoyl-CoA + DG(i-22:0/14:0/0:0) => Coenzyme A + TG(i-22:0/14:0/i-24:0); catalysed by Diacylglycerol O-acyltransferase 1 (DGAT1)

## Linked pathways
Glycolysis via Dihydroxyacetone phosphate

## Proteins
Glycerol-3-phosphate dehydrogenase [NAD(+)], cytoplasmic (GPD1, Q5EA88); Dihydroxyacetone phosphate acyltransferase (GNPAT, A4IF87); Lipin 1 (LPIN1, E1BPE8); Diacylglycerol O-acyltransferase 1 (DGAT1, Q8MK44); 1-acyl-sn-glycerol-3-phosphate acyltransferase alpha (AGPAT1, Q95JH2)

## Metabolites
Coenzyme A; DG(i-22:0/14:0/0:0); Dihydroxyacetone phosphate; Glycerol 3-phosphate; Hydrogen Ion; Isodocosanoyl-CoA; Isotetracosanoyl-CoA; LPA(i-22:0/0:0); NAD; NADH; PA(i-22:0/14:0); Phosphate; TG(i-22:0/14:0/i-24:0); Tetradecanoyl-CoA; Water

## Description
A triglyceride (TG, triacylglycerol, TAG, or triacylglyceride) is an ester derived from glycerol and three fatty acids. Triglycerides are the main constituents of body fat in humans and other animals, as well as vegetable fat. They are also present in the blood to enable the bidirectional transference of adipose fat and blood glucose from the liver, and are a major component of human skin oils (Wikipedia). De novo biosynthesis of triglycerides is also known as the phosphatidic acid pathway, and it is mainly associated with the liver and adipose tissue. All membrane-localized enzymes are coloured dark green in the image. First, dihydroxyacetone phosphate (or glycerone phosphate) from glycolysis is used by the cytosolic enzyme glycerol-3-phosphate dehydrogenase [NAD(+)] to synthesize sn-glycerol 3-phosphate. Second, the mitochondrial outer membrane enzyme glycerol-3-phosphate acyltransferase esterifies an acyl-group to the sn-1 position of sn-glycerol 3-phosphate to form 1-acyl-sn-glycerol 3-phosphate (lysophosphatidic acid or LPA). The next three steps are localized to the endoplasmic reticulum membrane. The enzyme 1-acyl-sn-glycerol-3-phosphate acyltransferase converts LPA into phosphatidic acid (1,2-diacyl-sn-glycerol 3-phosphate) by esterifying an acyl-group to the sn-2 position of the glycerol backbone. Next, magnesium-dependent phosphatidate phosphatase catalyzes the conversion of phosphatidic acid into diacylglycerol. Last, the enzyme diacylglycerol O-acyltransferase synthesizes triacylglycerol from diacylglycerol and a fatty acyl-CoA.

## References
PMID 8944226, PMID 16305752, PMID 11860120, PMID 19393038, PMID 11827942, PMID 12077321